Methane metabolism in Mycoplasma crocodyli MP145
Subsystem of KBase model GCF_000025845.1, a genome-scale metabolic model of Mycoplasma crocodyli MP145. It holds 3 reactions and 2 genes.
The model file names no subsystems; reactions are grouped by the subsystem or pathway that their identifiers have in BiGG, VMH, KEGG or MetaCyc, so a group may be only a fragment of its pathway.

reaction | equation | compartment | EC | gene rule | PMID
rxn00545_c0: ATP:D-fructose-6-phosphate 1-phosphotransferase | ATP + D-fructose-6-phosphate <-> ADP + H+ + D-fructose-1,6-bisphosphate | cytosol | 2.7.1.11 | MCRO_RS02490 | -
rxn00786_c0: D-fructose-1,6-bisphosphate D-glyceraldehyde-3-phosphate-lyase (glycerone-phosphate-forming) | D-fructose-1,6-bisphosphate <-> Glycerone-phosphate + Glyceraldehyde3-phosphate | cytosol | 4.1.2.13 | MCRO_RS03075 | -
rxn01048_c0: D-Xylulose-5-phosphate:formaldehyde glycolaldehydetransferase | Glyceraldehyde3-phosphate + Glycerone -> Formaldehyde + D-Xylulose5-phosphate | cytosol | 2.2.1.3 | - | -

Genes: MCRO_RS02490, MCRO_RS03075